Bile acid metabolism in Escherichia coli 99 0816
Subsystem of AGORA2 Escherichia coli 99 0816, a genome-scale metabolic model of Escherichia coli 99 0816, version 2.01. It holds 6 reactions and 2 genes.

reaction | equation | compartment | EC | gene rule | PMID
7AHSDH: 7-alpha-hydroxysteroid dehydrogenase | Cholate + NAD+ <=> 3alpha,12alpha-Dihydroxy-7-oxo-5beta-cholanate + H+ + NADH | cytosol | - | - | -
7AHSDHepp: 7-alpha hydroxysteroid dehydrogenase, NAD+ dependent, cholate specific, periplasmatic | Cholate [periplasm] + NAD+ [cytosol] <=> 3alpha,12alpha-Dihydroxy-7-oxo-5beta-cholanate [periplasm] + H+ [cytosol] + NADH [cytosol] | several | - | - | -
CDCA7aHSDHepp: 7-alpha hydroxysteroid dehydrogenase, NAD+ dependent, chenodeoxycholate specific, periplasmatic | chenodeoxycholate [periplasm] + NAD+ [cytosol] <=> 7-Dehydrochenodeoxycholate [periplasm] + H+ [cytosol] + NADH [cytosol] | several | - | - | -
GDCABSHepp: Glycodeoxycholate hydrolysis by bile salt hydrolase (EC 3.5.1.24), periplasmatic | Glycodeoxycholic Acid + H2O => deoxycholic acid + Glycine + H+ | periplasm | - | - | -
HC01459OR: rxn03289 | 3alpha,7alpha,12alpha,24-Tetrahydroxy-5beta-cholestanoyl-CoA + NAD+ <=> 3alpha,7alpha,12alpha-trihydroxy-24-oxo-5beta-cholestan-26-oyl-CoA(4-) + H+ + NADH | cytosol | - | BC70_RS02920 or BC70_RS10180 | -
TDCABSHepp: Taurodeoxycholate hydrolysis by bile salt hydrolase (EC 3.5.1.24), periplasmatic | H2O + Taurodeoxycholic acid => deoxycholic acid + Taurine | periplasm | - | - | -